One subsystem of KBase model GCF_000017045.1, a genome-scale metabolic model of Clostridium botulinum A str. Hall: 47 reactions and 44 genes.
The model file names no subsystems; reactions are grouped by the subsystem or pathway that their identifiers have in BiGG, VMH, KEGG or MetaCyc, so a group may be only a fragment of its pathway.

- ATP + AMP + H+ <=> 2 ADP in the cytosol. ATP:AMP phosphotransferase (EC 2.7.4.3), encoded by CLC_3404.
- H+ + 5'-Phosphoribosyl-4-carboxy-5-aminoimidazole => CO2 + AIR in the cytosol. 1-(5-Phospho-D-ribosyl)-5-amino-4-imidazolecarboxylate carboxy-lyase (EC 4.1.1.21), encoded by CLC_2776 or CLC_2776.
- ATP + 5'-Phosphoribosylformylglycinamidine <=> ADP + Phosphate + H+ + AIR in the cytosol. 2-(Formamido)-N1-(5-phosphoribosyl)acetamidine cyclo-ligase (ADP-forming) (EC 6.3.3.1), encoded by CLC_2773.
- GTP + trdrd => H2O + dGTP + trdox in the cytosol. 2'-Deoxyguanosine 5'-triphosphate:oxydized-thioredoxin 2'-oxidoreductase (EC 1.17.4.2), encoded by CLC_0141.
- 5-Hydroxy-2-oxo-4-ureido-2,5-dihydro-1H-imidazole-5-carboxylate => CO2 + (R)-Allantoin in the cytosol. rxn04457, no gene assigned.
- H2O + Adenosine <=> D-Ribose + Adenine in the cytosol. Adenosine ribohydrolase (EC 3.2.2.1, 3.2.2.7, 3.2.2.8), encoded by CLC_2494.
- H2O + Xanthosine <=> D-Ribose + XAN in the cytosol. Xanthosine ribohydrolase (EC 3.2.2.1, 3.2.2.8), encoded by CLC_2494.
- H2O + Inosine <=> D-Ribose + HYXN in the cytosol. Inosine ribohydrolase (EC 3.2.2.1, 3.2.2.2, 3.2.2.8), encoded by CLC_2494.
- H2O + Guanosine <=> D-Ribose + Guanine in the cytosol. Guanosine ribohydrolase (EC 3.2.2.1, 3.2.2.8), encoded by CLC_2494.
- Phosphate + Guanosine <=> Guanine + Ribose 1-phosphate in the cytosol. guanosine:phosphate alpha-D-ribosyltransferase (EC 2.4.2.1, 2.4.2.15), encoded by CLC_1807.
- PRPP + Guanine => PPi + H+ + GMP in the cytosol. GMP:diphosphate 5-phospho-alpha-D-ribosyltransferase (EC 2.4.2.22, 2.4.2.7, 2.4.2.8), encoded by CLC_2983 and CLC_3489.
- ATP + H+ + GMP <=> ADP + GDP in the cytosol. ATP:GMP phosphotransferase (EC 2.7.4.8), encoded by CLC_2369.
- Phosphate + Deoxyguanosine <=> Guanine + deoxyribose-1-phosphate in the cytosol. Deoxyguanosine:orthophosphate ribosyltransferase (EC 2.4.2.1, 2.4.2.4), encoded by CLC_1807.
- Phosphate + Deoxyadenosine <=> Adenine + deoxyribose-1-phosphate in the cytosol. Deoxyadenosine:orthophosphate ribosyltransferase (EC 2.4.2.1), encoded by CLC_1807.
- H2O + H+ + Adenine => NH3 + HYXN in the cytosol. Adenine aminohydrolase (EC 3.5.4.2), encoded by CLC_0353.
- PRPP + HYXN => PPi + H+ + IMP in the cytosol. IMP:diphosphate phospho-D-ribosyltransferase (EC 2.4.2.8), encoded by CLC_2983 and CLC_3489.
- GTP + L-Aspartate + IMP => Phosphate + GDP + 2 H+ + Adenylosuccinate in the cytosol. IMP:L-aspartate ligase (GDP-forming) (EC 6.3.4.4), encoded by CLC_3615.
- Adenylosuccinate <=> AMP + Fumarate in the cytosol. N6-(1,2-dicarboxyethyl)AMP AMP-lyase (fumarate-forming) (EC 4.3.2.2), encoded by CLC_2242.
- SAICAR <=> H+ + Fumarate + AICAR in the cytosol. 1-(5'-Phosphoribosyl)-5-amino-4-(N-succinocarboxamide)-imidazole AMP-lyase (EC 4.3.2.2), encoded by CLC_2242.
- 10-Formyltetrahydrofolate + AICAR <=> Tetrahydrofolate + FAICAR in the cytosol. 10-Formyltetrahydrofolate:5'-phosphoribosyl-5-amino-4-imidazolecarboxamide formyltransferase (EC 2.1.2.3), encoded by CLC_2771.
- 10-Formyltetrahydrofolate + GAR <=> H+ + Tetrahydrofolate + N-Formyl-GAR in the cytosol. 10-Formyltetrahydrofolate:5'-phosphoribosylglycinamide formyltransferase (EC 2.1.2.2), encoded by CLC_2772.
- H2O + ATP + L-Glutamine + N-Formyl-GAR => ADP + Phosphate + L-Glutamate + H+ + 5'-Phosphoribosylformylglycinamidine in the cytosol. 5'-Phosphoribosylformylglycinamide:L-glutamine amido-ligase (ADP-forming) (EC 6.3.5.3), encoded by CLC_2452.
- H2O + IMP <=> FAICAR in the cytosol. IMP 1,2-hydrolase (decyclizing) (EC 2.1.2.3, 3.5.4.10), encoded by CLC_2771.
- H2O + NAD + IMP <=> NADH + H+ + XMP in the cytosol. IMP:NAD+ oxidoreductase (EC 1.1.1.205), encoded by CLC_3238.
- ATP + NH3 + XMP => PPi + AMP + 3 H+ + GMP in the cytosol. Xanthosine-5'-phosphate:ammonia ligase (AMP-forming) (EC 6.3.4.1, 6.3.5.2), no gene assigned.
- Phosphate + Inosine <=> HYXN + Ribose 1-phosphate in the cytosol. inosine:phosphate alpha-D-ribosyltransferase (EC 2.4.2.1, 2.4.2.15), encoded by CLC_1807.
- H2O + NAD + HYXN <=> NADH + H+ + XAN in the cytosol. hypoxanthine:NAD+ oxidoreductase (EC 1.17.1.4), encoded by (CLC_1323 and CLC_0317 and CLC_2728 and CLC_2778) or (CLC_0318 and CLC_2727 and CLC_1324) or (CLC_2726 and CLC_0319 and CLC_1325 and CLC_2778).
- H2O + NAD + XAN => NADH + H+ + Urate in the cytosol. xanthine:NAD+ oxidoreductase (EC 1.1.1.204, 1.17.1.4), encoded by CLC_2726 and CLC_2778 and CLC_0318 and CLC_2727 and CLC_2728 and CLC_1324 and CLC_0319 and CLC_1323 and CLC_0317 and CLC_1325.
- PRPP + XAN => PPi + H+ + XMP in the cytosol. XMP:pyrophosphate phosphoribosyltransferase (EC 2.4.2.22, 2.4.2.8), encoded by (CLC_2983 and CLC_3489) or (CLC_1188 and CLC_0375).
- Phosphate + Xanthosine <=> XAN + Ribose 1-phosphate in the cytosol. Xanthosine:orthophosphate ribosyltransferase (EC 2.4.2.-, 2.4.2.1), encoded by CLC_1807.
- Phosphate + Adenosine <=> Adenine + Ribose 1-phosphate in the cytosol. Adenosine:phosphate alpha-D-ribosyltransferase (EC 2.4.2.1), encoded by CLC_1807.
- PRPP + Adenine => PPi + AMP + H+ in the cytosol. AMP:diphosphate phospho-D-ribosyltransferase (EC 2.4.2.7, 2.4.2.8), encoded by CLC_2962 and CLC_1952.
- Phosphate + Deoxyinosine <=> HYXN + deoxyribose-1-phosphate in the cytosol. Deoxyinosine:orthophosphate ribosyltransferase (EC 2.4.2.1, 2.4.2.4), encoded by CLC_1807.
- H2O + L-Glutamine + PRPP => PPi + L-Glutamate + H+ + 5-Phosphoribosylamine in the cytosol. 5-phosphoribosylamine:diphosphate phospho-alpha-D-ribosyltransferase (glutamate-amidating) (EC 2.4.2.14), encoded by CLC_2774 and CLC_2808.
- ATP + Glycine + 5-Phosphoribosylamine => ADP + Phosphate + H+ + GAR in the cytosol. 5-Phospho-D-ribosylamine:glycine ligase (ADP-forming) (EC 6.3.4.13), encoded by CLC_2770.
- ATP + H+ + dGMP <=> ADP + dGDP in the cytosol. ATP:(d)GMP phosphotransferase (EC 2.7.4.12, 2.7.4.8), encoded by CLC_2369.
- ATP + L-Aspartate + 5'-Phosphoribosyl-4-carboxy-5-aminoimidazole => ADP + Phosphate + H+ + SAICAR in the cytosol. 1-(5-Phosphoribosyl)-5-amino-4-carboxyimidazole:L-aspartate ligase (ADP-forming) (EC 6.3.2.6), encoded by CLC_2775.
- H2O + ADPribose => AMP + 2 H+ + ribose-5-phosphate in the cytosol. ADPribose ribophosphohydrolase (EC 3.6.1.-, 3.6.1.13, 3.6.1.21), encoded by CLC_0548 and CLC_0539 and CLC_1811.
- ADP + trdrd => H2O + dADP + trdox in the cytosol. 2'-Deoxyadenosine 5'-diphosphate:oxidized-thioredoxin 2'-oxidoreductase (EC 1.17.4.1), encoded by CLC_2689.
- ATP + H+ + dAMP <=> ADP + dADP in the cytosol. ATP:dAMP phosphotransferase (EC 2.7.4.11, 2.7.4.3), encoded by CLC_3404.
- ATP + GTP <=> AMP + 2 H+ + Guanosine 5'-triphosphate,3'-diphosphate in the cytosol. ATP:GTP 3'-diphosphotransferase (EC 2.7.6.5), encoded by CLC_2961 or (CLC_1625 and CLC_0238).
- ATP => PPi + H+ + cAMP in the cytosol. ATP diphosphate-lyase (cyclizing; 3',5'-cyclic-AMP-forming) (EC 4.6.1.1), encoded by CLC_0247 or CLC_0247.
- GDP + trdrd => H2O + dGDP + trdox in the cytosol. 2'-Deoxyguanosine 5'-diphosphate:oxidized-thioredoxin 2'-oxidoreductase (EC 1.17.4.1), encoded by CLC_2689.
- ATP + CO2 + NH3 <=> ADP + 2 H+ + Carbamoylphosphate in the cytosol. ATP:carbamate phosphotransferase (EC 2.7.2.2), encoded by CLC_2466.
- H2O + H+ + Deoxyadenosine => NH3 + Deoxyinosine in the cytosol. Deoxyadenosine aminohydrolase (EC 3.5.4.4), encoded by CLC_1043.
- H2O + H+ + Adenosine => NH3 + Inosine in the cytosol. Adenosine aminohydrolase (EC 3.5.4.4), encoded by CLC_1043.
- ATP + trdrd => H2O + dATP + trdox in the cytosol. 2'-Deoxyadenosine 5'-triphosphate:oxydized-thioredoxin 2'-oxidoreductase (EC 1.17.4.2), encoded by CLC_0141.

Subsystem: Purine metabolism